Pathway: Microbial metabolism in diverse environments - Burkholderia sp. HB1 (part 2 of 4)
KEGG pathway buq01120
Organism: Burkholderia sp. HB1 (Prokaryotes > Bacteria > Betaproteobacteria > Burkholderia)
Derived from the reference map by orthology, which does not show that the pathway is active here.

## Assimilatory sulfate reduction, sulfate => H2S (module M00176, partly present)
Step 2: Adenylyl sulfate <=> 3'-Phosphoadenylyl sulfate. ATP + Adenylyl sulfate <=> ADP + 3'-Phosphoadenylyl sulfate (R00509, EC 2.7.1.25). Catalysed by bifunctional enzyme CysN/CysC: AC233_03300.
Step 3: 3'-Phosphoadenylyl sulfate <=> Sulfite. Thioredoxin + 3'-Phosphoadenylyl sulfate <=> Thioredoxin disulfide + Sulfite + Adenosine 3',5'-bisphosphate (R02021, EC 1.8.4.8). Catalysed by phosphoadenosine phosphosulfate reductase: AC233_03630.
Step 4: Sulfite <=> Hydrogen sulfide. Hydrogen sulfide + 3 NADP+ + 3 H2O <=> Sulfite + 3 NADPH + 3 H+ (R00858, EC 1.8.1.2). Catalysed by sulfite reductase (NADPH) hemoprotein beta-component: AC233_03620.

## Galacturonate degradation, bacteria, galacturonate => pyruvate + glyceraldehyde-3P (module M00631, partly present)
Step 1: D-Galacturonate <=> D-Tagaturonate. Reaction R01983. No gene is listed for this step.
Step 2: D-Tagaturonate <=> D-Altronate. D-Altronate + NAD+ <=> D-Tagaturonate + NADH + H+ (R02555, EC 1.1.1.58). Catalysed by tagaturonate reductase: AC233_22980.
Step 3: D-Altronate <=> 2-Dehydro-3-deoxy-D-gluconate. D-Altronate <=> 2-Dehydro-3-deoxy-D-gluconate + H2O (R01540, EC 4.2.1.7). Catalysed by altronate dehydratase large subunit: AC233_25830.
Step 4: 2-Dehydro-3-deoxy-D-gluconate <=> 2-Dehydro-3-deoxy-6-phospho-D-gluconate. ATP + 2-Dehydro-3-deoxy-D-gluconate <=> ADP + 2-Dehydro-3-deoxy-6-phospho-D-gluconate (R01541, EC 2.7.1.45). Catalysed by 2-dehydro-3-deoxygluconokinase: AC233_07595, AC233_08885.
Step 5: 2-Dehydro-3-deoxy-6-phospho-D-gluconate <=> Pyruvate + D-Glyceraldehyde 3-phosphate. Reaction R05605 (AC233_15310), as in step 4 of module M00008.

## Dimethylsulfoniopropionate (DMSP) degradation, demethylation pathway, DMSP => methanethiol (module M00990, partly present)
Step 1: S,S-Dimethyl-beta-propiothetin <=> 3-(Methylthio)propanoate. Reaction R10333. No gene is listed for this step.
Step 2: 3-(Methylthio)propanoate <=> 3-(Methylthio)propanoyl-CoA. ATP + 3-(Methylthio)propanoate + CoA <=> AMP + Diphosphate + 3-(Methylthio)propanoyl-CoA (R10820, EC 6.2.1.44). Catalysed by 3-(methylthio)propionyl---CoA ligase: AC233_07990, AC233_22490.
Step 3: 3-(Methylthio)propanoyl-CoA <=> 3-(Methylthio)acryloyl-CoA. 3-(Methylthio)propanoyl-CoA + Acceptor <=> 3-(Methylthio)acryloyl-CoA + Reduced acceptor (R11130, EC 1.3.99.41). Catalysed by 3-(methylsulfanyl)propanoyl-CoA dehydrogenase: AC233_02110, AC233_13405.
Step 4: 3-(Methylthio)acryloyl-CoA <=> Methanethiol + Acetaldehyde. Reaction R10936. No gene is listed for this step.

## Further reactions
  Acetyl-CoA <=> Malonyl-CoA. ATP + Acetyl-CoA + HCO3- <=> ADP + Orthophosphate + Malonyl-CoA (R00742, EC 6.4.1.2). Catalysed by acetyl-CoA carboxylase, biotin carboxylase subunit: AC233_15570; acetyl-CoA carboxylase carboxyl transferase subunit alpha: AC233_11370; acetyl-CoA carboxylase carboxyl transferase subunit beta: AC233_25405; acetyl-CoA carboxylase biotin carboxyl carrier protein: AC233_15565.
  3-Hydroxypropionyl-CoA <=> Propenoyl-CoA. 3-Hydroxypropionyl-CoA <=> Propenoyl-CoA + H2O (R03045, EC 4.2.1.17). Catalysed by enoyl-CoA hydratase: AC233_15895.
  3-Methylfumaryl-CoA <=> (3S)-Citramalyl-CoA. 3-Methylfumaryl-CoA + H2O <=> (3S)-Citramalyl-CoA (R09282, EC 4.2.1.153). Catalysed by 3-methylfumaryl-CoA hydratase: AC233_24745.
  Crotonoyl-CoA <=> (S)-3-Hydroxybutanoyl-CoA. (S)-3-Hydroxybutanoyl-CoA <=> Crotonoyl-CoA + H2O (R03026, EC 4.2.1.17). Catalysed by enoyl-CoA hydratase: AC233_15895.
  (S)-3-Hydroxybutanoyl-CoA <=> Acetoacetyl-CoA. (S)-3-Hydroxybutanoyl-CoA + NAD+ <=> Acetoacetyl-CoA + NADH + H+ (R01975, EC 1.1.1.35). Catalysed by 3-hydroxyacyl-CoA dehydrogenase: AC233_02115, AC233_07995, AC233_12305.
  Acetoacetyl-CoA <=> Acetyl-CoA. 2 Acetyl-CoA <=> CoA + Acetoacetyl-CoA (R00238, EC 2.3.1.16, 2.3.1.9). Catalysed by acetyl-CoA C-acetyltransferase: AC233_01165, AC233_07575, AC233_07600, AC233_09265, AC233_22520; acetyl-CoA acyltransferase: AC233_02120, AC233_08000.
  Acetoacetyl-CoA <=> (R)-3-Hydroxybutanoyl-CoA. (R)-3-Hydroxybutanoyl-CoA + NADP+ <=> Acetoacetyl-CoA + NADPH + H+ (R01977, EC 1.1.1.36). Catalysed by acetoacetyl-CoA reductase: AC233_07580, AC233_31485.
  Oxaloacetate + Acetyl-CoA <=> Citrate. Citrate + CoA <=> Acetyl-CoA + H2O + Oxaloacetate (R00351, EC 2.3.3.1, 2.3.3.5). Catalysed by citrate synthase: AC233_14415, gltA (AC233_25625); 2-methylcitrate synthase: AC233_24300, AC233_25670.
  Isocitrate <=> Oxalosuccinate. Isocitrate + NADP+ <=> Oxalosuccinate + NADPH + H+ (R01899, EC 1.1.1.42). Catalysed by isocitrate dehydrogenase: AC233_14340, AC233_27220.
  Oxalosuccinate <=> 2-Oxoglutarate. Oxalosuccinate <=> 2-Oxoglutarate + CO2 (R00268, EC 1.1.1.42). Catalysed by isocitrate dehydrogenase: AC233_14340, AC233_27220.
  2-Oxoglutarate <=> L-Glutamate. L-Glutamate + NADP+ + H2O <=> 2-Oxoglutarate + Ammonia + NADPH + H+ (R00248, EC 1.4.1.13, 1.4.1.3). Catalysed by glutamate dehydrogenase (NAD(P)+): AC233_15285; glutamate synthase (NADPH) large chain: AC233_16420; glutamate synthase (NADPH) small chain: gltD (AC233_16415).
  5-Oxopentanoate <=> Glutarate. 5-Oxopentanoate + NAD+ + H2O <=> Glutarate + NADH + H+ (R02401, EC 1.2.1.20). Catalysed by succinate-semialdehyde dehydrogenase / glutarate-semialdehyde dehydrogenase: AC233_08615, gabD (AC233_24465), gabD (AC233_25895), gabD (AC233_28845).
  Glutarate <=> Glutaryl-CoA. Glutarate + Succinyl-CoA <=> Glutaryl-CoA + Succinate (R13035, EC 2.8.3.-). Catalysed by glutaryl-CoA transferase: AC233_04810, AC233_12660.
  Glutaryl-CoA <=> Crotonoyl-CoA. Glutaryl-CoA + Electron-transferring flavoprotein <=> Crotonoyl-CoA + Reduced electron-transferring flavoprotein + CO2 (R02488, EC 1.3.8.6). Catalysed by glutaryl-CoA dehydrogenase: AC233_02670.
  L-Lysine <=> D-Lysine (R00460, EC 5.1.1.10). Catalysed by amino-acid racemase: AC233_11835.
  D-Lysine <=> 6-Amino-2-oxohexanoate (R13034). Catalysed by D-lysine oxidase: AC233_21930, AC233_28685.
  Delta1-Piperideine-2-carboxylate <=> L-Pipecolate. L-Pipecolate + NADP+ <=> Delta1-Piperideine-2-carboxylate + NADPH + H+ (R02203, EC 1.5.1.1). Catalysed by 1-piperideine-2-carboxylate/1-pyrroline-2-carboxylate reductase [NAD(P)H]: AC233_30570.
  L-2-Aminoadipate 6-semialdehyde <=> L-2-Aminoadipate (R13037). Catalysed by L-aminoadipate-semialdehyde dehydrogenase: AC233_24960.
  trans-Cinnamate <=> cis-3-(3-Carboxyethenyl)-3,5-cyclohexadiene-1,2-diol. trans-Cinnamate + Oxygen + NADH + H+ <=> cis-3-(3-Carboxyethenyl)-3,5-cyclohexadiene-1,2-diol + NAD+ (R06783, EC 1.14.12.19). Catalysed by 3-phenylpropionate/trans-cinnamate dioxygenase ferredoxin reductase component: AC233_26425; 3-phenylpropionate/trans-cinnamate dioxygenase ferredoxin component: AC233_26365.
  trans-3-Hydroxycinnamate <=> trans-2,3-Dihydroxycinnamate. trans-3-Hydroxycinnamate + Oxygen + NADH + H+ <=> trans-2,3-Dihydroxycinnamate + H2O + NAD+ (R06787, EC 1.14.13.127). Catalysed by 3-(3-hydroxy-phenyl)propionate hydroxylase: AC233_20465, AC233_26985.
  CO2 <=> Formylmethanofuran. Formylmethanofuran + 2 Oxidized ferredoxin + H2O <=> Methanofuran + 2 Reduced ferredoxin + CO2 + 2 H+ (R03015, EC 1.2.7.12). Catalysed by formylmethanofuran dehydrogenase subunit A: AC233_22155; formylmethanofuran dehydrogenase subunit B: AC233_22150; formylmethanofuran dehydrogenase subunit C: AC233_22165.
  Formylmethanofuran <=> 5-Formyl-5,6,7,8-tetrahydromethanopterin. Formylmethanofuran + 5,6,7,8-Tetrahydromethanopterin <=> Methanofuran + 5-Formyl-5,6,7,8-tetrahydromethanopterin (R03390, EC 2.3.1.101). Catalysed by formylmethanofuran--tetrahydromethanopterin N-formyltransferase: AC233_22160.
  5-Formyl-5,6,7,8-tetrahydromethanopterin <=> 5,10-Methenyltetrahydromethanopterin. 5,10-Methenyltetrahydromethanopterin + H2O <=> 5-Formyl-5,6,7,8-tetrahydromethanopterin + H+ (R03464, EC 3.5.4.27). Catalysed by methenyltetrahydromethanopterin cyclohydrolase: AC233_22025.
  Acetate <=> Acetyl-CoA. ATP + Acetate + CoA <=> AMP + Diphosphate + Acetyl-CoA (R00235, EC 6.2.1.1). Catalysed by acetyl-CoA synthetase: AC233_05760, AC233_09565, AC233_21460, AC233_31115.
  10-Formyltetrahydrofolate <=> 5,10-Methenyltetrahydrofolate. 5,10-Methenyltetrahydrofolate + H2O <=> 10-Formyltetrahydrofolate + H+ (R01655, EC 3.5.4.9). Catalysed by methylenetetrahydrofolate dehydrogenase (NADP+) / methenyltetrahydrofolate cyclohydrolase: AC233_11815.
  5,10-Methenyltetrahydrofolate <=> 5,10-Methylenetetrahydrofolate. 5,10-Methylenetetrahydrofolate + NADP+ <=> 5,10-Methenyltetrahydrofolate + NADPH (R01220, EC 1.5.1.5). Catalysed by methylenetetrahydrofolate dehydrogenase (NADP+) / methenyltetrahydrofolate cyclohydrolase: AC233_11815.
  5,10-Methylenetetrahydrofolate <=> 5-Methyltetrahydrofolate. 5-Methyltetrahydrofolate + NAD+ <=> 5,10-Methylenetetrahydrofolate + NADH + H+ (R07168, EC 1.5.1.54). Catalysed by methylenetetrahydrofolate reductase (NADH): AC233_17090.
  Naphthalene <=> cis-1,2-Dihydronaphthalene-1,2-diol. Naphthalene + Oxygen + NADH + H+ <=> cis-1,2-Dihydronaphthalene-1,2-diol + NAD+ (R02968, EC 1.14.12.12). Catalysed by naphthalene 1,2-dioxygenase ferredoxin component: AC233_10895; naphthalene 1,2-dioxygenase subunit alpha: AC233_10850, AC233_11010; naphthalene 1,2-dioxygenase ferredoxin reductase component: AC233_10920.
  2-Hydroxychromene-2-carboxylate <=> trans-o-Hydroxybenzylidenepyruvate. trans-o-Hydroxybenzylidenepyruvate <=> 2-Hydroxychromene-2-carboxylate (R05137, EC 5.99.1.4). Catalysed by 2-hydroxychromene-2-carboxylate isomerase: AC233_10855, AC233_11015, AC233_11145.
  trans-o-Hydroxybenzylidenepyruvate <=> Salicylaldehyde. Salicylaldehyde + Pyruvate <=> trans-o-Hydroxybenzylidenepyruvate + H2O (R05136, EC 4.1.2.45). Catalysed by trans-o-hydroxybenzylidenepyruvate hydratase-aldolase: AC233_10870, AC233_11110.
  Nicotinate <=> 6-Hydroxynicotinate. Nicotinate + H2O + 2 Ferricytochrome <=> 6-Hydroxynicotinate + 2 Ferrocytochrome + 2 H+ (R09473, EC 1.17.2.1). Catalysed by nicotinate dehydrogenase subunit A: AC233_28065; nicotinate dehydrogenase subunit B: AC233_28070.
  (2R)-3-Sulfolactate <=> 3-Sulfopyruvate. (2R)-3-Sulfolactate + NAD+ <=> 3-Sulfopyruvate + NADH + H+ (R07136, EC 1.1.1.37). Catalysed by malate dehydrogenase: AC233_25660.
  D-Galactonate <=> 2-Dehydro-3-deoxy-D-galactonate. D-Galactonate <=> 2-Dehydro-3-deoxy-D-galactonate + H2O (R03033, EC 4.2.1.6). Catalysed by galactonate dehydratase: AC233_08295, AC233_15010.
  L-Aspartate <=> 4-Phospho-L-aspartate. ATP + L-Aspartate <=> ADP + 4-Phospho-L-aspartate (R00480, EC 2.7.2.4). Catalysed by aspartate kinase: AC233_11360.
  4-Phospho-L-aspartate <=> L-Aspartate 4-semialdehyde. L-Aspartate 4-semialdehyde + Orthophosphate + NADP+ <=> 4-Phospho-L-aspartate + NADPH + H+ (R02291, EC 1.2.1.11). Catalysed by aspartate-semialdehyde dehydrogenase: AC233_25440.
  3-Oxopropanoate <=> Acetyl-CoA. 3-Oxopropanoate + CoA + NAD+ <=> Acetyl-CoA + CO2 + NADH + H+ (R00705, EC 1.2.1.18, 1.2.1.27). Catalysed by malonate-semialdehyde dehydrogenase (acetylating) / methylmalonate-semialdehyde dehydrogenase: AC233_17745, AC233_21455, AC233_23370.
  3-Oxopropanoate <=> Acetyl-CoA. 3-Oxopropanoate + CoA + NADP+ <=> Acetyl-CoA + CO2 + NADPH + H+ (R00706, EC 1.2.1.18). Catalysed by malonate-semialdehyde dehydrogenase (acetylating) / methylmalonate-semialdehyde dehydrogenase: AC233_17745, AC233_21455, AC233_23370.
  (S)-Malate <=> Pyruvate + CO2. (S)-Malate + NADP+ <=> Pyruvate + CO2 + NADPH + H+ (R00216, EC 1.1.1.40). Catalysed by malate dehydrogenase (oxaloacetate-decarboxylating)(NADP+): AC233_15445, AC233_16870.
  Toluene <=> Benzyl alcohol. Benzyl alcohol + 2 Oxidized ferredoxin + H2O <=> Toluene + Oxygen + 2 Reduced ferredoxin + 2 H+ (R02550, EC 1.14.15.26, 1.14.13.-). Catalysed by toluene monooxygenase electron transfer component: AC233_11115.
  Methanol <=> Formaldehyde. Methanol + 2 Ferricytochrome cL <=> Formaldehyde + 2 Ferrocytochrome cL + 2 H+ (R01146, EC 1.1.2.10). Catalysed by lanthanide-dependent methanol dehydrogenase: AC233_04735, AC233_22000.
  Thiosulfate <=> Sulfate. Thiosulfate + 5 H2O + 8 Ferricytochrome c <=> 2 Sulfate + 8 Ferrocytochrome c + 10 H+ (R10151). Catalysed by sulfane dehydrogenase subunit SoxC: AC233_28250; S-disulfanyl-L-cysteine oxidoreductase SoxD: AC233_28255.
  Anthranilate <=> Catechol. Anthranilate + Oxygen + NADH + H+ <=> Catechol + Ammonia + CO2 + NAD+ (R00823, EC 1.14.12.1). Catalysed by anthranilate 1,2-dioxygenase large subunit: AC233_11105, AC233_11150; anthranilate 1,2-dioxygenase small subunit: AC233_11100, AC233_11155.
  Anthranilate <=> Catechol. Anthranilate + Oxygen + NADPH + H+ <=> Catechol + Ammonia + CO2 + NADP+ (R00825, EC 1.14.12.1). Catalysed by anthranilate 1,2-dioxygenase large subunit: AC233_11105, AC233_11150; anthranilate 1,2-dioxygenase small subunit: AC233_11100, AC233_11155.
  Acetaldehyde <=> Acetate. Acetaldehyde + NAD+ + H2O <=> Acetate + NADH + H+ (R00710, EC 1.2.1.3). Catalysed by aldehyde dehydrogenase (NAD+): AC233_04160, AC233_08555, AC233_09055, AC233_23795, AC233_24115, AC233_24370.
  Acetaldehyde <=> Acetate. Acetaldehyde + NADP+ + H2O <=> Acetate + NADPH + H+ (R00711, EC 1.2.1.-). Catalysed by aldehyde dehydrogenase: AC233_00225.
  Glycolaldehyde <=> Glycolate. Glycolaldehyde + NAD+ + H2O <=> Glycolate + NADH + H+ (R01333, EC 1.2.1.21). Catalysed by lactaldehyde dehydrogenase / glycolaldehyde dehydrogenase: AC233_08285.
  Glycolate <=> Glyoxylate. Glycolate + NADP+ <=> Glyoxylate + NADPH + H+ (R00465, EC 1.1.1.79). Catalysed by glyoxylate/hydroxypyruvate/2-ketogluconate reductase: AC233_08875, AC233_13165; glyoxylate/hydroxypyruvate reductase: AC233_01095, AC233_24380.
  Glycolate <=> Glyoxylate. Glycolate + Oxygen <=> Glyoxylate + Hydrogen peroxide (R00475, EC 1.1.3.15). Catalysed by glycolate dehydrogenase FAD-linked subunit: AC233_02395; glycolate dehydrogenase FAD-binding subunit: glcE (AC233_02390); glycolate dehydrogenase iron-sulfur subunit: glcF (AC233_02385).
  Glycolate <=> Glyoxylate. Glycolate + Acceptor <=> Glyoxylate + Reduced acceptor (R00476, EC 1.1.99.14). Catalysed by glycolate dehydrogenase FAD-linked subunit: AC233_02395; glycolate dehydrogenase FAD-binding subunit: glcE; glycolate dehydrogenase iron-sulfur subunit: glcF.
  Fumarate + Acetoacetate <=> 4-Fumarylacetoacetate. Acetoacetate + Fumarate <=> 4-Fumarylacetoacetate + H2O (R01364, EC 3.7.1.2). Catalysed by fumarylacetoacetase: AC233_02695, AC233_21045, AC233_29875; fumarylacetoacetate (FAA) hydrolase: AC233_01260.
  (S)-Malate <=> Glyoxylate. (S)-Malate + CoA <=> Acetyl-CoA + H2O + Glyoxylate (R00472, EC 2.3.3.9). Catalysed by malate synthase: AC233_08230, AC233_10070.
  Pyruvate <=> Phosphoenolpyruvate. ATP + Pyruvate <=> ADP + Phosphoenolpyruvate (R00200, EC 2.7.1.40). Catalysed by pyruvate kinase: AC233_14880.
  Phosphoenolpyruvate <=> 3-Phosphonopyruvate (R00661, EC 5.4.2.9). Catalysed by phosphoenolpyruvate phosphomutase: AC233_24010.
  3-Phosphonopyruvate <=> Phosphonoacetaldehyde. 3-Phosphonopyruvate <=> Phosphonoacetaldehyde + CO2 (R04053, EC 4.1.1.82). Catalysed by phosphonopyruvate decarboxylase: AC233_24005.
  Phosphonoacetaldehyde <=> Acetaldehyde. Phosphonoacetaldehyde + H2O <=> Acetaldehyde + Orthophosphate (R00747, EC 3.11.1.1). Catalysed by phosphonoacetaldehyde hydrolase: AC233_08580.
  Phosphonoacetaldehyde <=> Phosphonoacetate. Phosphonoacetaldehyde + NAD+ + H2O <=> Phosphonoacetate + NADH + H+ (R04251, EC 1.2.1.-). Catalysed by phosphonoacetaldehyde dehydrogenase: AC233_30050.
  Phosphonoacetate <=> Acetate. Phosphonoacetate + H2O <=> Acetate + Orthophosphate (R00318, EC 3.11.1.2). Catalysed by phosphonoacetate hydrolase: AC233_30045.
  Pyruvate <=> Acetyl-CoA. Pyruvate + CoA + NAD+ <=> Acetyl-CoA + CO2 + NADH + H+ (R00209, EC 1.2.1.104). Catalysed by pyruvate dehydrogenase E1 component: aceE (AC233_11800); dihydrolipoyl dehydrogenase: AC233_09420, AC233_11790, AC233_27495; pyruvate dehydrogenase E2 component (dihydrolipoyllysine-residue acetyltransferase): AC233_11795.
  Pyruvate + Succinate semialdehyde <=> 2,4-Dihydroxyhept-2-enedioate. Succinate semialdehyde + Pyruvate <=> 2,4-Dihydroxyhept-2-enedioate (R01647, EC 4.1.2.52). Catalysed by 4-hydroxy-2-oxoheptanedioate aldolase: AC233_23420, AC233_32545.
  Succinate semialdehyde <=> Succinate. Succinate semialdehyde + NAD+ + H2O <=> Succinate + NADH + H+ (R00713, EC 1.2.1.16, 1.2.1.24). Catalysed by succinate-semialdehyde dehydrogenase / glutarate-semialdehyde dehydrogenase: AC233_08615, gabD; succinate-semialdehyde dehydrogenase: AC233_06135.
  Succinate semialdehyde <=> Succinate. Succinate semialdehyde + NADP+ + H2O <=> Succinate + NADPH + H+ (R00714, EC 1.2.1.16, 1.2.1.79). Catalysed by succinate-semialdehyde dehydrogenase / glutarate-semialdehyde dehydrogenase: AC233_08615, gabD; succinate-semialdehyde dehydrogenase: AC233_06135.
  (S)-3-Hydroxybutanoyl-CoA <=> Acetoacetyl-CoA. (S)-3-Hydroxybutanoyl-CoA + NADP+ <=> Acetoacetyl-CoA + NADPH + H+ (R01976, EC 1.1.1.157). Catalysed by 3-hydroxybutyryl-CoA dehydrogenase: AC233_05515, AC233_25760.
  4-Methylcatechol <=> 3-Methyl-cis,cis-hexadienedioate. 4-Methylcatechol + Oxygen <=> 3-Methyl-cis,cis-hexadienedioate (R05299, EC 1.13.11.1). Catalysed by catechol 1,2-dioxygenase: AC233_26805.
  3-Methyl-cis,cis-hexadienedioate <=> 3-Methylmuconolactone (R09229, EC 5.5.1.1). Catalysed by muconate cycloisomerase: AC233_26795.
  Oxaloacetate <=> Phosphoenolpyruvate. GTP + Oxaloacetate <=> GDP + Phosphoenolpyruvate + CO2 (R00431, EC 4.1.1.32). Catalysed by phosphoenolpyruvate carboxykinase (GTP): AC233_00455.
  Oxaloacetate <=> Phosphoenolpyruvate. ITP + Oxaloacetate <=> IDP + Phosphoenolpyruvate + CO2 (R00726, EC 4.1.1.32). Catalysed by phosphoenolpyruvate carboxykinase (GTP): AC233_00455.
  L-Glutamate <=> L-Glutamine. 2 L-Glutamate + NADP+ <=> L-Glutamine + 2-Oxoglutarate + NADPH + H+ (R00114, EC 1.4.1.13). Catalysed by glutamate synthase (NADPH) large chain: AC233_16420; glutamate synthase (NADPH) small chain: gltD.
  L-Glutamate <=> 2-Oxoglutarate. L-Glutamate + NAD+ + H2O <=> 2-Oxoglutarate + Ammonia + NADH + H+ (R00243, EC 1.4.1.2, 1.4.1.3). Catalysed by glutamate dehydrogenase (NAD(P)+): AC233_15285; glutamate dehydrogenase: AC233_28870.
  2-Oxoglutarate <=> Succinyl-CoA. 2-Oxoglutarate + CoA + NAD+ <=> Succinyl-CoA + CO2 + NADH + H+ (R08549, EC 1.2.1.105). Catalysed by 2-oxoglutarate dehydrogenase E1 component: sucA (AC233_09430), AC233_27745; dihydrolipoyl dehydrogenase: AC233_09420, AC233_11790, AC233_27495; 2-oxoglutarate dehydrogenase E2 component (dihydrolipoamide succinyltransferase): AC233_09425.
  L-Glutamate <=> 4-Aminobutanoate. L-Glutamate <=> 4-Aminobutanoate + CO2 (R00261, EC 4.1.1.15). Catalysed by glutamate decarboxylase: AC233_21285.
  4-Aminobutanoate <=> Succinate semialdehyde. 4-Aminobutanoate + 2-Oxoglutarate <=> Succinate semialdehyde + L-Glutamate (R01648, EC 2.6.1.19). Catalysed by 4-aminobutyrate aminotransferase: AC233_28850.
  L-Glutamate <=> L-Glutamyl-tRNA(Glu). tRNA(Glu) + L-Glutamate + ATP <=> L-Glutamyl-tRNA(Glu) + Diphosphate + AMP (R05578, EC 6.1.1.17). Catalysed by glutamyl-tRNA synthetase: AC233_10115.
  L-Glutamyl-tRNA(Glu) <=> (S)-4-Amino-5-oxopentanoate. L-Glutamyl-tRNA(Glu) + NADPH + H+ <=> (S)-4-Amino-5-oxopentanoate + tRNA(Glu) + NADP+ (R04109, EC 1.2.1.70). Catalysed by glutamyl-tRNA reductase: AC233_16060.
  (S)-4-Amino-5-oxopentanoate <=> 5-Aminolevulinate. 5-Aminolevulinate <=> (S)-4-Amino-5-oxopentanoate (R02272, EC 5.4.3.8). Catalysed by glutamate-1-semialdehyde 2,1-aminomutase: AC233_13955.
  5-Aminolevulinate <=> Porphobilinogen. 2 5-Aminolevulinate <=> Porphobilinogen + 2 H2O (R00036, EC 4.2.1.24). Catalysed by porphobilinogen synthase: AC233_16525.
  Porphobilinogen <=> Hydroxymethylbilane. 4 Porphobilinogen + H2O <=> Hydroxymethylbilane + 4 Ammonia (R00084, EC 2.5.1.61). Catalysed by hydroxymethylbilane synthase: AC233_04060.
  Hydroxymethylbilane <=> Uroporphyrinogen III. Hydroxymethylbilane <=> Uroporphyrinogen III + H2O (R03165, EC 4.2.1.75). Catalysed by uroporphyrinogen III methyltransferase / synthase: AC233_04065.
  Uroporphyrinogen III <=> Precorrin 2. 2 S-Adenosyl-L-methionine + Uroporphyrinogen III <=> 2 S-Adenosyl-L-homocysteine + Precorrin 2 (R03194, EC 2.1.1.107). Catalysed by uroporphyrin-III C-methyltransferase: AC233_03645, AC233_08250, AC233_33260; uroporphyrinogen III methyltransferase / synthase: AC233_04065.
  Isocitrate <=> Glyoxylate. Isocitrate <=> Succinate + Glyoxylate (R00479, EC 4.1.3.1). Catalysed by isocitrate/methylisocitrate lyase: AC233_10050.
  3-Phospho-D-glycerate <=> 3-Phosphonooxypyruvate. 3-Phospho-D-glycerate + NAD+ <=> 3-Phosphonooxypyruvate + NADH + H+ (R01513, EC 1.1.1.95). Catalysed by D-3-phosphoglycerate dehydrogenase / 2-oxoglutarate reductase: AC233_00450.
  Glycerone phosphate <=> Methylglyoxal. Glycerone phosphate <=> Methylglyoxal + Orthophosphate (R01016, EC 4.2.3.3). Catalysed by methylglyoxal synthase: AC233_05175.
  D-Fructose 6-phosphate <=> D-Erythrose 4-phosphate. D-Fructose 6-phosphate + Orthophosphate <=> Acetyl phosphate + D-Erythrose 4-phosphate + H2O (R00761, EC 4.1.2.22). Catalysed by xylulose-5-phosphate/fructose-6-phosphate phosphoketolase: AC233_20115, AC233_32250.
  D-Ribose 5-phosphate <=> 5-Phospho-alpha-D-ribose 1-diphosphate. ATP + D-Ribose 5-phosphate <=> AMP + 5-Phospho-alpha-D-ribose 1-diphosphate (R01049, EC 2.7.6.1). Catalysed by ribose-phosphate pyrophosphokinase: AC233_01735.
  D-Lysine <=> 6-Amino-2-oxohexanoate. D-Lysine + 2-Oxo acid <=> 6-Amino-2-oxohexanoate + D-Amino acid (R02851, EC 2.6.1.21). Catalysed by D-alanine transaminase: AC233_01345.
  Delta1-Piperideine-2-carboxylate <=> L-Pipecolate. L-Pipecolate + NAD+ <=> Delta1-Piperideine-2-carboxylate + NADH + H+ (R02201, EC 1.5.1.1). Catalysed by 1-piperideine-2-carboxylate/1-pyrroline-2-carboxylate reductase [NAD(P)H]: AC233_30570.
  L-Serine <=> O-Acetyl-L-serine. L-Serine + Acetyl-CoA <=> O-Acetyl-L-serine + CoA (R00586, EC 2.3.1.30). Catalysed by serine O-acetyltransferase: AC233_11405, AC233_27825.
  L-Serine <=> 5,10-Methylenetetrahydromethanopterin. L-Serine + 5,6,7,8-Tetrahydromethanopterin <=> 5,10-Methylenetetrahydromethanopterin + Glycine + H2O (R09099, EC 2.1.2.1). Catalysed by glycine hydroxymethyltransferase: glyA.
  5,10-Methylenetetrahydromethanopterin <=> 5,10-Methenyltetrahydromethanopterin. 5,10-Methylenetetrahydromethanopterin + NADP+ <=> 5,10-Methenyltetrahydromethanopterin + NADPH (R08059, EC 1.5.1.-). Catalysed by methylene-tetrahydromethanopterin dehydrogenase: AC233_22015.
  2-Phospho-D-glycerate <=> 3-Phospho-D-glycerate (R01518, EC 5.4.2.11). Catalysed by 2,3-bisphosphoglycerate-dependent phosphoglycerate mutase: gpmA (AC233_01515); 2,3-bisphosphoglycerate-dependent phosphoglycerate mutase: AC233_15210.
  alpha-D-Glucose 6-phosphate <=> beta-D-Fructose 6-phosphate (R02740, EC 5.3.1.9). Catalysed by glucose-6-phosphate isomerase: AC233_07935.
  Toluate <=> cis-1,2-Dihydroxy-4-methylcyclohexa-3,5-diene-1-carboxylate. Toluate + Oxygen + NADPH + H+ <=> cis-1,2-Dihydroxy-4-methylcyclohexa-3,5-diene-1-carboxylate + NADP+ (R05291, EC 1.14.12.-). Catalysed by benzoate/toluate 1,2-dioxygenase subunit alpha: AC233_11090; benzoate/toluate 1,2-dioxygenase subunit beta: AC233_11085.
  cis-1,2-Dihydroxy-4-methylcyclohexa-3,5-diene-1-carboxylate <=> 4-Methylcatechol. cis-1,2-Dihydroxy-4-methylcyclohexa-3,5-diene-1-carboxylate + NADP+ <=> 4-Methylcatechol + CO2 + NADPH + H+ (R05293, EC 1.3.1.67). Catalysed by dihydroxycyclohexadiene carboxylate dehydrogenase: AC233_11160.
  Homogentisate <=> 4-Maleylacetoacetate. Homogentisate + Oxygen <=> 4-Maleylacetoacetate (R02519, EC 1.13.11.5). Catalysed by homogentisate 1,2-dioxygenase: AC233_02690, AC233_21040.
  4-Maleylacetoacetate <=> 4-Fumarylacetoacetate (R03181, EC 5.2.1.2). Catalysed by maleylacetoacetate isomerase: AC233_01695.
  Benzene-1,2,4-triol <=> 2-Maleylacetate. Benzene-1,2,4-triol + Oxygen <=> 2-Maleylacetate (R03891, EC 1.13.11.37). Catalysed by hydroxyquinol 1,2-dioxygenase: AC233_06840, AC233_32390.
  Benzene-1,2,4-triol <=> 3-Hydroxy-cis,cis-muconate. Benzene-1,2,4-triol + Oxygen <=> 3-Hydroxy-cis,cis-muconate (R04061, EC 1.13.11.37). Catalysed by hydroxyquinol 1,2-dioxygenase: AC233_06840, AC233_32390.
  2,5-Dihydroxybenzoate <=> Maleylpyruvate. 2,5-Dihydroxybenzoate + Oxygen <=> Maleylpyruvate (R02656, EC 1.13.11.4). Catalysed by gentisate 1,2-dioxygenase: AC233_10915.
  3-Fumarylpyruvate <=> Fumarate + Pyruvate. 3-Fumarylpyruvate + H2O <=> Fumarate + Pyruvate (R01085, EC 3.7.1.20). Catalysed by fumarylpyruvate hydrolase: AC233_01690, AC233_10910.
  4-Hydroxybenzoate <=> Phenol. 4-Hydroxybenzoate <=> Phenol + CO2 (R01238, EC 4.1.1.61). Catalysed by flavin prenyltransferase: AC233_16080, AC233_29500, AC233_29890.
  3,4-Dihydroxybenzoate <=> 3-Carboxy-cis,cis-muconate. 3,4-Dihydroxybenzoate + Oxygen <=> 3-Carboxy-cis,cis-muconate (R01631, EC 1.13.11.3). Catalysed by protocatechuate 3,4-dioxygenase, alpha subunit: AC233_24880; protocatechuate 3,4-dioxygenase, beta subunit: AC233_24875.
  Formate <=> CO2. Formate + NAD+ <=> H+ + CO2 + NADH (R00519, EC 1.17.1.9). Catalysed by formate dehydrogenase major subunit: AC233_13580; formate dehydrogenase iron-sulfur subunit: AC233_13575; formate dehydrogenase subunit delta: AC233_13585; formate dehydrogenase subunit gamma: AC233_13570.
  4-Hydroxybenzoate <=> 3,4-Dihydroxybenzoate. 4-Hydroxybenzoate + Oxygen + NADPH + H+ <=> 3,4-Dihydroxybenzoate + NADP+ + H2O (R01298, EC 1.14.13.2). Catalysed by p-hydroxybenzoate 3-monooxygenase: AC233_08670.
  Benzoyl-CoA <=> 2,3-Epoxy-2,3-dihydrobenzoyl-CoA. Benzoyl-CoA + NADPH + H+ + Oxygen <=> 2,3-Epoxy-2,3-dihydrobenzoyl-CoA + NADP+ + H2O (R09555, EC 1.14.13.208). Catalysed by benzoyl-CoA 2,3-epoxidase subunit A: AC233_12235; benzoyl-CoA 2,3-epoxidase subunit B: AC233_12240.
  4-Hydroxybenzoate <=> 4-Hydroxybenzoyl-CoA. 4-Hydroxybenzoyl-CoA + H2O <=> 4-Hydroxybenzoate + CoA (R01301, EC 3.1.2.23). Catalysed by 4-hydroxybenzoyl-CoA thioesterase: AC233_26690.
  Benzoate <=> Benzoyl-CoA. ATP + Benzoate + CoA <=> AMP + Diphosphate + Benzoyl-CoA (R01422, EC 6.2.1.25). Catalysed by benzoate-CoA ligase: AC233_12265.
  Benzoate <=> (1R,6S)-1,6-Dihydroxycyclohexa-2,4-diene-1-carboxylate. Benzoate + NADPH + H+ + Oxygen <=> (1R,6S)-1,6-Dihydroxycyclohexa-2,4-diene-1-carboxylate + NADP+ (R05622, EC 1.14.12.10). Catalysed by benzoate/toluate 1,2-dioxygenase subunit alpha: AC233_11090; benzoate/toluate 1,2-dioxygenase subunit beta: AC233_11085.
